One subsystem of AGORA2 Cutibacterium acnes HL082PA1, a genome-scale metabolic model of Cutibacterium acnes HL082PA1, version 2.01: 17 reactions and 25 genes.

reaction | equation | compartment | EC | gene rule | PMID
1,4-beta-D-Glucan glucohydrolase | cellobiose + H2O → 2 D-glucose | cytosol | 3.2.1.21 | HMPREF9618_RS02045 or (WP_002517802.1 or HMPREF9618_RS02240) | -
beta-glucosidase (methyl-alpha-D-glucoside) | H2O + alpha-Methyl-D-glucoside ⇌ D-glucose + methanol | cytosol | 3.2.1.21 | HMPREF9618_RS02045 | -
beta-glucosidase | H2O + beta-Methylglucoside ⇌ D-glucose + methanol | cytosol | 3.2.1.21 | HMPREF9618_RS02045 | -
Maltose phosphorylase | Maltose + phosphate ⇌ beta D-Glucose 1-phosphate + D-glucose | cytosol | 2.4.1.8 | HMPREF9618_RS02615 and HMPREF9618_RS02615 | -
alpha,alpha-Trehalose:orthophosphate beta-D-glucosyltransferase | phosphate + Trehalose ⇌ beta D-Glucose 1-phosphate + D-glucose | cytosol | 2.4.1.64 | HMPREF9618_RS02615 and HMPREF9618_RS02615 | -
Sucrose:sucrose 1F-beta-D-fructosyltransferase | 2 Sucrose ⇌ 1F-beta-D-Fructosylsucrose + D-glucose | cytosol | - | WP_002516151.1 or HMPREF9618_RS04480 | -
glycogen phosphorylase | Glycogen + phosphate → D-Glucose 1-phosphate | cytosol | - | HMPREF9618_RS07995 or WP_002517298.1 | -
3 phospho D glyceroyl phosphate alpha D glucose 1 phosphate 6 phosphotransferase | 3-Phospho-D-glyceroyl phosphate + D-Glucose 1-phosphate ⇌ 3-Phospho-D-glycerate + Alpha-D-Glucose 1,6-bisphosphate | cytosol | - | WP_002526097.1 or WP_011183599.1 or HMPREF9618_RS08055 | -
alpha,alpha-trehalose-phosphate synthase (UDP-forming) | D-Glucose 6-phosphate + UDPglucose → H+ + alpha,alpha-Trehalose 6-phosphate + UDP | cytosol | 2.4.1.15 | HMPREF9618_RS01895 | -
trehalose-phosphatase | H2O + alpha,alpha-Trehalose 6-phosphate → phosphate + Trehalose | cytosol | 3.1.3.12 | HMPREF9618_RS01900 | -
maltose trehalose isomerase | Trehalose ⇌ Maltose | cytosol | 5.4.99.16 | (WP_002526306.1 or HMPREF9618_RS02640) or (HMPREF9618_RS00220 or WP_002544751.1) | -
Amylomaltase (maltotriose) | Maltose + maltotriose → D-glucose + Maltotetraose | cytosol | 2.4.1.25 | HMPREF9618_RS04490 | -
Amylomaltase (maltotetraose) | Maltose + Maltotetraose → D-glucose + maltopentaose | cytosol | 2.4.1.25 | HMPREF9618_RS04490 | -
Amylomaltase (maltopentaose) | Maltose + maltopentaose → D-glucose + Maltohexaose | cytosol | 2.4.1.25 | HMPREF9618_RS04490 | -
Amylomaltase (maltohexaose) | Maltose + Maltohexaose → D-glucose + maltoheptaose | cytosol | 2.4.1.25 | HMPREF9618_RS04490 | -
Alpha-Glucosidase | H2O + Maltose → 2 D-glucose | cytosol | 3.2.1.20 | (HMPREF9618_RS05705 or HMPREF9618_RS05710 or HMPREF9618_RS07525) or (HMPREF9618_RS06395 or WP_002544652.1) | -
Alpha, Alpha-Trehalase | H2O + Trehalose → 2 D-glucose | cytosol | 3.2.1.28 | WP_002518535.1 or HMPREF9618_RS07530 | -

Subsystem: Starch and sucrose metabolism